Path2Models BMID000000140483: Linoleic acid metabolism
Organism: Yersinia pseudotuberculosis serotype IB (strain PB1/+)
1 reaction and 1 gene.
The model assigns no subsystems; reactions are grouped by the KEGG pathway of their KEGG reaction, so a group may be only a fragment of its pathway. Arrows are two-way because the pipeline did not curate directions.

1. Phosphatidylcholine 2-acylhydrolase, EC 3.1.1.4
   linoleate + 1-acylglycerophosphocholine ⇌ a 1,2-diacyl-sn-glycero-3-phosphocholine + H2O  (intracellular)
   Genes: YPTS_0216
   KEGG R07064